One subsystem of iCTH775 (maranasgroup/iCTH669), a genome-scale metabolic model of an organism or community that the file does not name: 4 reactions and 7 genes.
The model file names no subsystems; reactions are grouped by the subsystem or pathway that their identifiers have in BiGG, VMH, KEGG or MetaCyc, so a group may be only a fragment of its pathway.

reaction | equation | compartment | EC | gene rule | PMID
Phosphoserine phosphatase | H2O_c + phosphoserine_c -> Phosphate_c + L Serine c | cytosol | 3.1.3.3 | Cthe_0083 or Cthe_0583 or Cthe_0707 or Cthe_2166 | -
ATP:(R)-glycerate 3-phosphotransferase | ATP_c + Glycerate_c -> 3 Phosphoglycerate c + ADP_c + H plus c | cytosol | 2.7.1.31 | CLO1313_RS11965_CDS_1 [CLO1313_RS11965] | -
Phosphoglycerate dehydrogenase | 3 Phosphoglycerate c + NAD_c -> 3 Phosphonooxypyruvate c + H plus c + NADH_c | cytosol | 1.1.1.95 | Cthe_3035 | -
Phosphoserine aminotransferase | 2 Oxoglutarate c + phosphoserine_c <-> 3 Phosphonooxypyruvate c + L Glutamate c | cytosol | 2.6.1.52 | Cthe_0295 | -

Subsystem: Glycine, serine and threonine metabolism